One subsystem of Core_model_1_0_0_alpha (Subasree514/Flux_Simulations), a genome-scale metabolic model of an organism or community that the file does not name: 6 reactions.

1. RIBULP3EPIM-RXN:ribulose phosphate 3-epimerase, EC 5.1.3.1
   RIBULOSE-5P ⇌ XYLULOSE-5-PHOSPHATE  (cytoplasm)

2. 1TRANSKETO-RXN:Transketolase, EC 2.2.1.1
   Glyceraldehyde3-phosphate + D-SEDOHEPTULOSE-7-P ⇌ XYLULOSE-5-PHOSPHATE + RIBOSE_5P  (plastid)

3. RIB5PISOM-RXN:Ribose 5-phosphate epimerase, EC 5.3.1.6
   RIBOSE_5P ⇌ RIBULOSE-5P  (plastid)

4. RIBULP3EPIM-RXN:ribulose phosphate 3-epimerase, EC 5.1.3.1
   RIBULOSE-5P ⇌ XYLULOSE-5-PHOSPHATE  (plastid)

5. 2TRANSKETO-RXN:Transketolase, EC 2.2.1.1
   XYLULOSE-5-PHOSPHATE + ERYTHROSE-4P ⇌ FRUCTOSE-6P + Glyceraldehyde3-phosphate  (plastid)

6. TRANSALDOL-RXN:Transaldolase, EC 2.2.1.2
   Glyceraldehyde3-phosphate + D-SEDOHEPTULOSE-7-P ⇌ ERYTHROSE-4P + FRUCTOSE-6P  (plastid)

Subsystem: pentose phosphate pathway (non-oxidative branch) I